One subsystem of aerobic_state (tracykuper/mimics), a genome-scale metabolic model of Pseudomonas aeruginosa UCBPP-PA14: 3 reactions and 4 genes.

- H2O + NADP + L-Glutamate <-> NADPH + NH3 + 2-Oxoglutarate + H+ in the default. Glutamate dehydrogenase (NAD) (EC 1.4.1.13, 1.4.1.3, 1.4.1.4), encoded by gdhA.
- L-Histidine -> NH3 + Urocanate in the default. Histidase r (EC 4.3.1.3), encoded by hutH or PA14_67260.
- H2O + CO2 -> H+ + H2CO3 in the default. HCO3 equilibration reaction (EC 4.2.1.1), encoded by cynT.

Genes: gdhA, hutH, PA14_67260, cynT

Subsystem: Nitrogen metabolism